A KEGG organism pathway
Organism: Burkholderia sp. FERM BP-3421 (Prokaryotes > Bacteria > Betaproteobacteria > Burkholderia)
Projected from a reference pathway through KEGG orthologs, so not all of it need apply to this organism.
Only part of this genome's gene assignments is listed here.

## Interactions and regulation (reference wiring, genes placed by orthology)
pfkB is linked to beta-D-Fructose 1,6-bisphosphate (relation type not given).
N-Acetyl-D-glucosamine is linked to nagE (relation type not given).
nagE is linked to N-Acetyl-D-glucosamine 6-phosphate (relation type not given).
Nitrogen is linked to ptsN (relation type not given).

## Genes
pfkB (Bsp3421_001366): 1-phosphofructokinase [K00882; EC 2.7.1.56]
nagE (Bsp3421_005560): N-acetylglucosamine PTS system EIICBA or EIICB component [K02804; EC 2.7.1.193]
ptsN (Bsp3421_005529): nitrogen PTS system EIIA component [K02806; EC 2.7.1.-]
ptsP (Bsp3421_005609): phosphoenolpyruvate-protein phosphotransferase (PTS system enzyme I) [K08483; EC 2.7.3.9]

The pathway described above: Phosphotransferase system (PTS) - Burkholderia sp. FERM BP-3421
KEGG pathway burf02060
Class: Environmental Information Processing > Membrane transport

The phosphoenolpyruvate (PEP)-dependent phosphotransferase system (PTS) is a major mechanism used by bacteria for uptake of carbohydrates, particularly hexoses, hexitols, and disaccharides, where the source of energy is from PEP. The PTS consists of two general components, enzyme I (EI) and histidine phosphocarrier protein (HPr), and of membrane-bound sugar specific permeases (enzymes II). Each enzyme II (EII) complex consists of one or two hydrophobic integral membrane domains (domains C and D) and two hydrophilic domains (domains A and B). EII complexes may exist as distinct proteins or as a single multidomain protein. The PTS catalyzes the uptake of carbohydrates and their conversion into their respective phosphoesters during transport. There are four successive phosphoryl transfers in the PTS. Initial autophosphorylation of EI, using PEP as a substrate, is followed by transfer of the phosphoryl group from EI to HPr. EIIA catalyzes the self-phosphoryl transfer from HPr after which the phosphoryl group is transferred to histidine or cysteine residues of EIIB. The sugar is transported through the membrane-bound EIIC and is phosphorylated by the appropriate sugar-specific EIIB.
